24_shewanella_putrefaciens_gca_002157365 (hariszaf/metabolic_toy_model): Reactions with no subsystem (part 3 of 3)
Organism: an organism or community that the file does not name
323 reactions and 246 genes.

214. 1,6-anhydrous-N-Acetylmuramate kinase (rxn08136_c0)
   H2O + ATP + 1,6-anhydrous-N-Acetylmuramate → ADP + MurNAc 6-phosphate  (cytosol)
   Genes: ENSB:5uYJtZKYilyaOS-

215. 3-hydroxyacyl-[acyl-carrier-protein] dehydratase (n-C4:0) (rxn07981_c0), EC 4.2.1.58
   (R)-3-Hydroxyacyl-[acyl-carrier protein] ⇌ H2O + But-2-enoyl-[acyl-carrier protein]  (cytosol)
   Genes: ENSB:pKekb0q0ifOsYig

216. isopentadecanoyl-Diacylglycerol kinase (rxn10256_c0), EC 2.7.1.107
   ATP + 1,2-Diisopentadecanoyl-sn-glycerol ⇌ ADP + 1,2-diisopentadecanoyl-sn-glycerol 3-phosphate  (cytosol)
   Genes: ENSB:qQ-z1BArJU9gnbn

217. isopentadecanoyl-phosphatidate cytidylyltransferase (rxn10223_c0), EC 2.7.7.41
   CTP + 1,2-diisopentadecanoyl-sn-glycerol 3-phosphate → PPi + H+ + CDP-1,2-diisopentadecanoylglycerol  (cytosol)
   Genes: ENSB:Jfj3K1VyJawhdpp

218. diacylglycerol kinase (n-C16:0) (rxn08297_c0), EC 2.7.1.107
   ATP + 1,2-Diacyl-sn-glycerol dihexadecanoyl → ADP + 1,2-dihexadecanoyl-sn-glycerol 3-phosphate  (cytosol)
   Genes: ENSB:qQ-z1BArJU9gnbn

219. CDP-diacylglycerol synthetase (n-C16:0) (rxn08309_c0), EC 2.7.7.41
   CTP + 1,2-dihexadecanoyl-sn-glycerol 3-phosphate → PPi + H+ + CDP-1,2-dihexadecanoylglycerol  (cytosol)
   Genes: ENSB:Jfj3K1VyJawhdpp

220. isoheptadecanoyl-lipoteichoic acid synthesis (n=24), linked, unsubstituted (rxn10292_c0), EC 2.7.8.12
   24 CDPglycerol + Diglucosyl-1,2 diisoheptadecanoylglycerol ⇌ 24 CMP + 24 H+ + Isoheptadecanoyllipoteichoic acid (n=24), linked, unsubstituted  (cytosol)
   Genes: ENSB:L8ka25afdkIQJFl

221. Undecaprenyl-diphospho-N-acetylmuramoyl-(N-acetylglucosamine)- (rxn03406_c0), EC 6.3.1.2
   ATP + NH3 + Undecaprenyl-diphospho-N-acetylmuramoyl-(N-acetylglucosamine)-L-alanyl-D-glutamyl-L-lysyl-D-alanyl-D-alanine → ADP + Phosphate + H+ + Undecaprenyl-diphospho-N-acetylmuramoyl-(N-acetylglucosamine)-L-alanyl-D-glutaminyl-L-lysyl-D-alanyl-D-alanine  (cytosol)
   Genes: ENSB:rw6x74IloeAwKBr

222. stearoyl-lipoteichoic acid synthesis (n=24), linked, unsubstituted (rxn10291_c0), EC 2.7.8.12
   24 CDPglycerol + Diglucosyl-1,2 distearoylglycerol ⇌ 24 CMP + 24 H+ + Stearoyllipoteichoic acid (n=24), linked, unsubstituted  (cytosol)
   Genes: ENSB:L8ka25afdkIQJFl

223. 11-methyl-3-hydroxy-dodecanoyl-ACP hydro-lyase (rxn05398_c0), EC 4.2.1.0
   11-methyl-3-hydroxy-dodecanoyl-ACP ⇌ H2O + 11-methyl-trans-dodec-2-enoyl-ACP  (cytosol)
   Genes: ENSB:pKekb0q0ifOsYig or ENSB:6XgJiXQy_jgdYGf

224. 6-methyl-3-hydroxy-octanoyl-ACP hydro-lyase (rxn05365_c0), EC 4.2.1.0
   6-methyl-3-hydroxy-octanoyl-ACP ⇌ H2O + 6-methyl-trans-oct-2-enoyl-ACP  (cytosol)
   Genes: ENSB:pKekb0q0ifOsYig

225. RNA transcription (rxn13784_c0)
   → RNA transcription  (cytosol)
   Genes: (ENSB:OhxFdJPgZfmdXLf or ENSB:F6Ylcv_nqqSowM0) and ENSB:VCTZaKzAKrCIf4q and ENSB:0rok0Mu4W3H3FBn and ENSB:JUdIX4dbgtJOJPt and ENSB:GpYcY_xhgYehktU and (ENSB:OhxFdJPgZfmdXLf or ENSB:F6Ylcv_nqqSowM0) and ENSB:U_sA3_6PEr4X37t and ENSB:tcYhCp1_zlSw3_k

226. 3-hydroxyacyl-[acyl-carrier-protein] dehydratase (n-C12:1) (rxn07976_c0), EC 4.2.1.61
   (R)-3-hydroxy-cis-dodec-5-enoyl-[acyl-carrier protein] ⇌ H2O + trans-3-cis-5-dodecenoyl-[acyl-carrier protein]  (cytosol)
   Genes: ENSB:6XgJiXQy_jgdYGf or ENSB:pKekb0q0ifOsYig

227. 3-hydroxyacyl-[acyl-carrier-protein] dehydratase (n-C18:1) (rxn07980_c0), EC 4.2.1.61
   (R)-3-hydroxy-cis-vacc-11-enoyl-[acyl-carrier protein] ⇌ H2O + trans-3-cis-11-vacceoyl-[acyl-carrier protein]  (cytosol)
   Genes: ENSB:pKekb0q0ifOsYig

228. Ferrocytochrome-c:oxygen oxidoreductase (rxn00058_c0), EC 1.7.2.1, 1.9.3.1
   O2 + 4 H+ + 4 Cytochrome c2+ → 2 H2O + 4 Cytochrome c3+  (cytosol)
   Genes: ENSB:PdZahLb-kxqxRu- or ENSB:1DoKiB5UarVkYJp or ENSB:ajhoSs0Ps0Jg2w0

229. Ferrocytochrome-c:hydrogen-peroxide oxidoreductase (rxn00014_c0), EC 1.11.1.5
   H2O2 + 2 H+ + 2 Cytochrome c2+ ⇌ 2 H2O + 2 Cytochrome c3+  (cytosol)
   Genes: ENSB:-rrtqmmLBFrRT_O

230. 14-methyl-3-hydroxy-hexa-decanoyl-ACP hydro-lyase (rxn05381_c0), EC 4.2.1.0
   14-methyl-3-hydroxy-hexa-decanoyl-ACP ⇌ H2O + 14-methyl-trans-hexa-dec-2-enoyl-ACP  (cytosol)
   Genes: ENSB:6XgJiXQy_jgdYGf or ENSB:pKekb0q0ifOsYig

231. aldehyde dehydrogenase (aminoacetaldehyde, NAD) (rxn05735_c0)
   H2O + NAD + Aminoacetaldehyde → NADH + Glycine + 2 H+  (cytosol)
   Genes: ENSB:7wrjoVG5qRPaYnr or ENSB:gVHC0O5WLs-7FHH

232. Acetyl-CoA:maltose O-acetyltransferase (rxn01133_c0), EC 2.3.1.79
   Acetyl-CoA + Maltose → CoA + Acetyl-maltose  (cytosol)
   Genes: ENSB:h66dTRk5QMcCySg

233. aminopeptidase (rxn12643_c0), EC 3.4.13.18
   H2O + Ala-Leu → L-Alanine + L-Leucine  (cytosol)
   Genes: ENSB:CI3kHFgyRbo0mh5 or ENSB:oLd-HX6FUoroBFs or ENSB:LE9gjQhJQqv1R18 or ENSB:3_Vq1DuNbeEbZzE or ENSB:G5miuuJ3xnVr8Ph or ENSB:Kz3hhKJXnZyn9PW or ENSB:3_Vq1DuNbeEbZzE or ENSB:S09UJmU5TYBjZF6 or ENSB:IJ9Kncg_-2fkM9z

234. isotetradecanoyl-lipoteichoic acid synthesis (n=24), linked, unsubstituted (rxn10294_c0), EC 2.7.8.12
   24 CDPglycerol + Diglucosyl-1,2 diisotetradecanoylglycerol ⇌ 24 CMP + 24 H+ + Isotetradecanoyllipoteichoic acid (n=24), linked, unsubstituted  (cytosol)
   Genes: ENSB:L8ka25afdkIQJFl

235. 15-methyl-3-hydroxy-hexa-decanoyl-ACP hydro-lyase (rxn05406_c0), EC 4.2.1.0
   15-methyl-3-hydroxy-hexa-decanoyl-ACP ⇌ H2O + 15-methyl-trans-hexa-dec-2-enoyl-ACP  (cytosol)
   Genes: ENSB:6XgJiXQy_jgdYGf or ENSB:pKekb0q0ifOsYig

236. FACOAL170(anteiso) (rxn05251_c0), EC 6.2.1.3
   ATP + CoA + fa12 → PPi + AMP + fa12coa  (cytosol)
   Genes: ENSB:zsUwshzmTQO0TTw or ENSB:wZCqEAS0VgzQjYD or ENSB:-GyKsID1h7DQqNL or ENSB:UDLr-0YA0hy-CDO or ENSB:mGnH31BF-jsVCd9

237. Protein biosynthesis (rxn13782_c0)
   → Protein biosynthesis  (cytosol)
   Genes: ENSB:_-t8-4nmsjXeAyl or ENSB:G5s2ByuDMCFl2VU or ENSB:nNfwAm0PCZiG4Zv or ENSB:DO755NiwhcUtK_S or (ENSB:LL3NGS1oP43E2kI and ENSB:SyXRnS7wipKzu4L and ENSB:pYb2WUR30f__HuW and ENSB:RjdDJfveJhk8zo- and ENSB:dTtXaBDKQPe7V6J and ENSB:zTKHiTJGbaELEbF and ENSB:h-1YwqN_bCe-Lxe and ENSB:u4KtA8EpI9bW0RM and ENSB:EePa1Ee-ahD8vv1 and ENSB:8ZBWJekHSv6Yme6 and ENSB:sfYhQz1vJbboY2E and ENSB:VAkr28ht54EtOrm and ENSB:fJQvNM3Yqt2c_XO and ENSB:-9-mBqqLJz-B8yT and ENSB:LGjjAWZIys2eNfv and ENSB:g0ppHMnryh2ZfYO and ENSB:gIcorva3nkO-Uop and ENSB:Og0Q582IAl1ph3R and ENSB:6BFC-fSjDY6GgR5 and ENSB:KlxooaR3fkPCQ9E and ENSB:hLdAbw_0eQJe42F and ENSB:UvLh7uBxqMH_fjZ and ENSB:1iDkoovgVfsRc6X and ENSB:wRl3oqeUcLgWUiE and ENSB:5_LGbBD_C43dOy7 and ENSB:yr86-p4iKZzj6f7 and ENSB:dVasP1h8YF-ZxUL and ENSB:8JmxSV7nV9-PmMG and ENSB:Otl7SP6j6HNJsLx and ENSB:-ZHY2CcBdSfaMia and ENSB:nPpEP0DbO4iLqQZ and ENSB:yIT6rLawCj-Wtzz and ENSB:q4cCkIjb-CeWT8z and ENSB:T_Jo9zc1PGicRYZ and ENSB:w2nPxHMfM5GwOex and ENSB:DBbPPYW1Ro2T7gw and ENSB:blFs6S-46F2GYU7 and ENSB:G8XhTtU7bvv9eA6 and ENSB:bTKw28acgB_kagE and ENSB:YMGhxKsK1eGbP8L and ENSB:lyWeORj2nbuuTQo and ENSB:xLqBeti-2gG55xx and ENSB:hQnFFcnwhxBnYKK and ENSB:lrCeH49TEb-FUjA and ENSB:f1gI5AXNIhXkMtG and ENSB:mbA6Ch3s1t8qMcH and ENSB:uxEyRmV7rJvJsQb and ENSB:6JyzfkCOHTe_vdj and ENSB:836JFPtn2oQp0Uq and ENSB:vLg0GXpIghRC3Gz and ENSB:1eOC9JJUR67kyIs and ENSB:QCa8GlbDi6fSCPJ and ENSB:9aA9aN3yvI-zlHq and ENSB:p0p24B660oZA5gd and ENSB:3ihi6RUwMqS5jRZ and ENSB:MLUT-vVQOOLEj1i and ENSB:bsKQRvECEce6Fyr and ENSB:hzTTg7rmhuUVKYo and ENSB:sqvsccR40ZmspDj and ENSB:yscHmSTZS3ZBYtI and ENSB:hp9nzVFAnvfKwxY and ENSB:QLbY07hY324adqa and ENSB:CliHI3fYdkPyL9y and ENSB:8HzMsyNje7TFdAg and ENSB:c7sXhpqphXWGZne and ENSB:lt6FVTHNjLzDSg_ and ENSB:7uD1cDSF9P83dIZ and ENSB:DC4k620lBsFlG4d and ENSB:2R94Fit-8pEC8Xl and ENSB:wutYWBdGfmaeXND)

238. fatty-acid-CoA thioesterase (tetradecenoate) (rxn08442_c0)
   H2O + Tetradecenoyl-CoA → CoA + 2 H+ + tetradecenoate  (cytosol)
   Genes: ENSB:iaKvldh8rIrz1yE

239. 3-hydroxyacyl-[acyl-carrier-protein] dehydratase (n-C16:1) (rxn07978_c0), EC 4.2.1.61
   (R)-3-hydroxy-cis-palm-9-eoyl-[acyl-carrier protein] ⇌ H2O + trans-3-cis-9-palmitoleoyl-[acyl-carrier protein]  (cytosol)
   Genes: ENSB:pKekb0q0ifOsYig

240. polyphosphate kinase (rxn09176_c0), EC 2.7.4.1
   ATP + Phosphate ⇌ ADP + PPi  (cytosol)
   Genes: ENSB:6ccepB_f1F1HeOZ

241. dTDP-6-deoxy-L-mannose:NADP+ 4-oxidoreductase (rxn03269_c0), EC 1.1.1.133
   NADP + GDP-L-rhamnose ⇌ NADPH + H+ + GDP-4-oxo-L-rhamnose  (cytosol)
   Genes: ENSB:oN3dnF64dBAS4Ml or ENSB:lmcOy20C51JIcrm or ENSB:QmxTm8TuBbrKk5V

242. aldehyde dehydrogenase (glyoxylate, NAD) (rxn05734_c0)
   H2O + NAD + Glyoxalate ⇌ NADH + 2 H+ + Oxalate  (cytosol)
   Genes: ENSB:7wrjoVG5qRPaYnr or ENSB:gVHC0O5WLs-7FHH

243. isohexadecanoyl-Diacylglycerol kinase (rxn10258_c0), EC 2.7.1.107
   ATP + 1,2-Diisohexadecanoyl-sn-glycerol → ADP + 1,2-diisohexadecanoyl-sn-glycerol 3-phosphate  (cytosol)
   Genes: ENSB:qQ-z1BArJU9gnbn

244. isohexadecanoyl-phosphatidate cytidylyltransferase (rxn10225_c0), EC 2.7.7.41
   CTP + 1,2-diisohexadecanoyl-sn-glycerol 3-phosphate → PPi + H+ + CDP-1,2-diisohexadecanoylglycerol  (cytosol)
   Genes: ENSB:Jfj3K1VyJawhdpp

245. Lysophospholipase L2 (2-acylglycerophosphoglycerol, n-C14:1) (rxn08847_c0), EC 3.1.1.5
   H2O + 2-Acyl-sn-glycero-3-phosphoglycerol tetradec-7-enoyl → H+ + Glycerophosphoglycerol + tetradecenoate  (cytosol)
   Genes: ENSB:51qkAuX4eWM3yBD

246. diacylglycerol kinase (n-C18:0) (rxn08299_c0), EC 2.7.1.107
   ATP + 1,2-Diacyl-sn-glycerol dioctadecanoyl → ADP + 1,2-dioctadecanoyl-sn-glycerol 3-phosphate  (cytosol)
   Genes: ENSB:qQ-z1BArJU9gnbn

247. CDP-diacylglycerol synthetase (n-C18:0) (rxn08311_c0), EC 2.7.7.41
   CTP + 1,2-dioctadecanoyl-sn-glycerol 3-phosphate → PPi + H+ + CDP-1,2-dioctadecanoylglycerol  (cytosol)
   Genes: ENSB:Jfj3K1VyJawhdpp

248. NADH:hydrogen-peroxide oxidoreductase (rxn00066_c0), EC 1.11.1.1
   NADH + H2O2 + H+ → 2 H2O + NAD  (cytosol)
   Genes: ENSB:9-7_33e-dksCXsW or ENSB:aPuXoVkJwpFTenQ

249. 3-Phospho-D-glyceroyl phosphate phosphohydrolase (rxn01103_c0), EC 3.6.1.7
   H2O + 1,3-Bisphospho-D-glycerate → Phosphate + H+ + 3-Phosphoglycerate  (cytosol)
   Genes: ENSB:Ni1TGnbMY8rLXjI or ENSB:QTLQ9_Y5ufeuD7L

250. ATP:D-fructose 6-phosphotransferase (rxn00547_c0), EC 2.7.1.1, 2.7.1.4
   ATP + D-Fructose → ADP + H+ + D-fructose-6-phosphate  (cytosol)
   Genes: ENSB:ETrK3cpemafUQia

251. D-glucose-6-phosphate aldose-ketose-isomerase (rxn00558_c0), EC 5.3.1.9
   D-glucose-6-phosphate ⇌ D-fructose-6-phosphate  (cytosol)
   Genes: ENSB:HbJ_ROd8K_Irp0y

252. 13-methyl-3-hydroxy-tetra-decanoyl-ACP hydro-lyase (rxn05402_c0), EC 4.2.1.0
   13-methyl-3-hydroxy-tetra-decanoyl-ACP ⇌ H2O + 13-methyl-trans-tetra-dec-2-enoyl-ACP  (cytosol)
   Genes: ENSB:pKekb0q0ifOsYig

253. isoheptadecanoyl-Diacylglycerol kinase (rxn10253_c0), EC 2.7.1.107
   ATP + 1,2-Diisoheptadecanoyl-sn-glycerol ⇌ ADP + 1,2-diisoheptadecanoyl-sn-glycerol 3-phosphate  (cytosol)
   Genes: ENSB:qQ-z1BArJU9gnbn

254. isoheptadecanoyl-phosphatidate cytidylyltransferase (rxn10220_c0), EC 2.7.7.41
   CTP + 1,2-diisoheptadecanoyl-sn-glycerol 3-phosphate → PPi + H+ + CDP-1,2-diisoheptadecanoylglycerol  (cytosol)
   Genes: ENSB:Jfj3K1VyJawhdpp

255. 3-hydroxyacyl-[acyl-carrier-protein] dehydratase (n-C18:0) (rxn07979_c0), EC 4.2.1.61
   R-3-Hydroxyoctadecanoyl-acyl-carrierprotein- ⇌ H2O + trans-octadec-2-enoyl-[acyl-carrier protein]  (cytosol)
   Genes: ENSB:6XgJiXQy_jgdYGf

256. 10-methyl-3-hydroxy-dodecanoyl-ACP hydro-lyase (rxn05373_c0), EC 4.2.1.0
   10-methyl-3-hydroxy-dodecanoyl-ACP ⇌ H2O + 10-methyl-trans-dodec-2-enoyl-ACP  (cytosol)
   Genes: ENSB:pKekb0q0ifOsYig or ENSB:6XgJiXQy_jgdYGf

257. 3-Oxooctodecanoyl-ACP:malonyl-[acyl-carrier-protein] C-acyltransferase (decarboxylating) (rxn05460_c0), EC 2.3.1.0
   hexadecanoyl-acp + Malonyl-acyl-carrierprotein- → CO2 + ACP + 3-Oxooctodecanoyl-ACP  (cytosol)
   Genes: ENSB:l5A9KDIxmjt2E1K or ENSB:URyoKwmFGDbx2Wr or ENSB:DCZscFPdG7UA6lI or ENSB:YT1xif3qcPg2p_g or ENSB:G1Bc85zdEDZo-eG

258. 3-Hydroxyoctodecanoyl-ACP:NADP+ oxidoreductase (rxn05461_c0), EC 1.1.1.0
   NADPH + H+ + 3-Oxooctodecanoyl-ACP ⇌ NADP + 3-Hydroxyoctodecanoyl-ACP  (cytosol)
   Genes: ENSB:qiU_LzmRIe6ci98

259. trans-Octodec-2-enoyl-ACP hydro-lyase (rxn05462_c0), EC 4.2.1.0
   3-Hydroxyoctodecanoyl-ACP ⇌ H2O + trans-Octodec-2-enoyl-ACP  (cytosol)
   Genes: ENSB:6XgJiXQy_jgdYGf

260. nitric oxide, NAD(P)H2:oxygen oxidoreductase (rxn03990_c0), EC 1.14.12.17
   NADH + 2 O2 + 2 NO → NAD + H+ + 2 Nitrate  (cytosol)
   Genes: ENSB:ijCSgjL5pGGSG7f

261. anteisopentadecanoyl-Diacylglycerol kinase (rxn10257_c0), EC 2.7.1.107
   ATP + 1,2-Dianteisopentadecanoyl-sn-glycerol ⇌ ADP + 1,2-dianteisopentadecanoyl-sn-glycerol 3-phosphate  (cytosol)
   Genes: ENSB:qQ-z1BArJU9gnbn

262. anteisopentadecanoyl-phosphatidate cytidylyltransferase (rxn10224_c0), EC 2.7.7.41
   CTP + 1,2-dianteisopentadecanoyl-sn-glycerol 3-phosphate → PPi + H+ + CDP-1,2-dianteisopentadecanoylglycerol  (cytosol)
   Genes: ENSB:Jfj3K1VyJawhdpp

263. anteisopentadecanoyl-lipoteichoic acid synthesis (n=24), linked, unsubstituted (rxn10296_c0), EC 2.7.8.12
   24 CDPglycerol + Diglucosyl-1,2 dianteisopentadecanoylglycerol ⇌ 24 CMP + 24 H+ + Anteisopentadecanoyllipoteichoic acid (n=24), linked, unsubstituted  (cytosol)
   Genes: ENSB:L8ka25afdkIQJFl

264. 9-methyl-3-hydroxy-decanoyl-ACP hydro-lyase (rxn05394_c0), EC 4.2.1.0
   9-methyl-3-hydroxy-decanoyl-ACP ⇌ H2O + 9-methyl-trans-dec-2-enoyl-ACP  (cytosol)
   Genes: ENSB:pKekb0q0ifOsYig

265. anteisoheptadecanoyl-lipoteichoic acid synthesis (n=24), linked, unsubstituted (rxn10293_c0), EC 2.7.8.12
   24 CDPglycerol + Diglucosyl-1,2 dianteisoheptadecanoylglycerol ⇌ 24 CMP + 24 H+ + Anteisoheptadecanoyllipoteichoic acid (n=24), linked, unsubstituted  (cytosol)
   Genes: ENSB:L8ka25afdkIQJFl

266. Lysophospholipase L2 (2-acylglycerophosphoethanolamine, n-C14:1) (rxn08840_c0), EC 3.1.1.5
   H2O + 2-Acyl-sn-glycero-3-phosphoethanolamine tetradec-7-enoyl → H+ + Glycerophosphoethanolamine + tetradecenoate  (cytosol)
   Genes: ENSB:51qkAuX4eWM3yBD

267. FACOAL140(ISO) (rxn05247_c0), EC 6.2.1.3
   ATP + CoA + fa1 → PPi + AMP + fa1coa  (cytosol)
   Genes: ENSB:zsUwshzmTQO0TTw or ENSB:wZCqEAS0VgzQjYD or ENSB:-GyKsID1h7DQqNL or ENSB:UDLr-0YA0hy-CDO or ENSB:mGnH31BF-jsVCd9

268. murein D,D-endopeptidase (murein3px4p) (periplasm) (rxn08896_c0)
   H2O + two disacharide linked murein units, tripeptide crosslinked tetrapeptide (A2pm->D-ala) (middle of chain) ⇌ two linked disacharide tetrapeptide and tripeptide murein units (uncrosslinked, middle of chain)  (cytosol)
   Genes: ENSB:B0gxo2qBqJ20EoV

269. N,N-dimethyl-1,4-phenylenediamine, aniline:NADP+ oxidoreductase (rxn14023_c0), EC 1.7.1.6
   2 NADP + Aniline + p-Amino-N,N-dimethylaniline ⇌ 2 NADPH + 2 H+ + Methyl yellow  (cytosol)
   Genes: ENSB:3hDDRTmGNfPv7V2

270. nitric oxide, NADPH2:oxygen oxidoreductase (rxn03991_c0), EC 1.14.12.17
   NADPH + 2 O2 + 2 NO → NADP + H+ + 2 Nitrate  (cytosol)
   Genes: ENSB:ijCSgjL5pGGSG7f

271. PPTT (rxn03892_c0), EC 2.5.1.-, 2.5.1.33
   Isopentenyldiphosphate + pendp → PPi + H+ + all-trans-Hexaprenyl diphosphate  (cytosol)
   Genes: ENSB:CntiNz7jVi_ho7h

272. trans-hexaprenyltranstransferase (rxn03891_c0), EC 2.5.1.-, 2.5.1.30
   Isopentenyldiphosphate + all-trans-Hexaprenyl diphosphate → PPi + H+ + all-trans-Heptaprenyl diphosphate  (cytosol)
   Genes: ENSB:CntiNz7jVi_ho7h

273. Nitrous-oxide:(acceptor) oxidoreductase (NO-forming) (rxn11932_c0), EC 1.7.99.7
   Quinol + 2 NO ⇌ H2O + Chinone + Nitrous oxide  (cytosol)
   Genes: ENSB:RZlwnettG7eer7k

274. FACOAL170(ISO) (rxn05252_c0), EC 6.2.1.3
   ATP + CoA + fa11 → PPi + AMP + fa11coa  (cytosol)
   Genes: ENSB:zsUwshzmTQO0TTw or ENSB:wZCqEAS0VgzQjYD or ENSB:-GyKsID1h7DQqNL or ENSB:UDLr-0YA0hy-CDO or ENSB:mGnH31BF-jsVCd9

275. isopentadecanoyl-lipoteichoic acid synthesis (n=24), linked, unsubstituted (rxn10295_c0), EC 2.7.8.12
   24 CDPglycerol + Diglucosyl-1,2 diisopentadecanoylglycerol ⇌ 24 CMP + 24 H+ + Isopentadecanoyllipoteichoic acid (n=24), linked, unsubstituted  (cytosol)
   Genes: ENSB:L8ka25afdkIQJFl

276. Lysophospholipase L1 (2-acylglycerophosphoethanolamine, n-C18:0) (periplasm) (rxn08808_c0), EC 3.1.1.5
   H2O + H+ + L-2-Lysophosphatidylethanolamine → Glycerophosphoethanolamine + ocdca  (cytosol)
   Genes: ENSB:51qkAuX4eWM3yBD

277. 4-methyl-3-hydroxy-hexanoyl-ACP hydro-lyase (rxn05361_c0), EC 4.2.1.0
   4-methyl-3-hydroxy-hexanoyl-ACP ⇌ H2O + 4-methyl-trans-hex-2-enoyl-ACP  (cytosol)
   Genes: ENSB:pKekb0q0ifOsYig or ENSB:6XgJiXQy_jgdYGf

278. FACOAL150(ISO) (rxn05249_c0), EC 6.2.1.3
   ATP + CoA + fa3 → PPi + AMP + fa3coa  (cytosol)
   Genes: ENSB:zsUwshzmTQO0TTw or ENSB:wZCqEAS0VgzQjYD or ENSB:-GyKsID1h7DQqNL or ENSB:UDLr-0YA0hy-CDO or ENSB:mGnH31BF-jsVCd9

279. 3-Hydroxy-2-methylpropanoate:NAD+ oxidoreductase (rxn01480_c0), EC 1.1.1.31
   NAD + 3-Hydroxyisobutyrate ⇌ NADH + H+ + 3-Oxo-2-methylpropanoate  (cytosol)
   Genes: ENSB:GkMebLQdbnz1hkH or ENSB:7coCWiKMCizT3SX or ENSB:rab5Em5dlyKbAPL

280. 2-Methyl-3-oxopropanoate:NAD+ oxidoreductase (CoA-propanoylating) (rxn00671_c0), EC 1.2.1.27
   NAD + CoA + 3-Oxo-2-methylpropanoate ⇌ NADH + CO2 + Propionyl-CoA  (cytosol)
   Genes: ENSB:l7DXurbLjmNc1vo

281. Dihydrolipoamide:NAD+ oxidoreductase (rxn01241_c0), EC 1.8.1.4
   NAD + Dihydrolipoamide ⇌ NADH + H+ + Lipoamide  (cytosol)
   Genes: ENSB:JGVCRLxzXKoCPUp or ENSB:JGVCRLxzXKoCPUp

282. Lysophospholipase L2 (2-acylglycerophosphotidate, n-C14:1) (rxn08819_c0), EC 3.1.1.5
   H2O + 2-tetradec-7-enoyl-sn-glycerol 3-phosphate → 2 H+ + Glycerol-3-phosphate + tetradecenoate  (cytosol)
   Genes: ENSB:51qkAuX4eWM3yBD

283. murein D,D-endopeptidase (murein4px4px4p) (periplasm) (rxn08898_c0)
   H2O + three disacharide linked murein units (tetrapeptide crosslinked tetrapeptide (A2pm->D-ala) & tetrapeptide corsslinked tetrapeptide (A2pm->D-ala)) (middle of chain) ⇌ three disacharide linked murein units (tetrapeptide crosslinked tetrapeptide (A2pm->D-ala), one uncrosslinked tetrapaptide) (middle of chain)  (cytosol)
   Genes: ENSB:_EVttfXhX5szo38 or ENSB:pxvuwYoMmGaiox7

284. murein D,D-endopeptidase (murein5px4p) (periplasm) (rxn08897_c0)
   H2O + two disacharide linked murein units, pentapeptide crosslinked tetrapeptide (A2pm->D-ala) (middle of chain) ⇌ two linked disacharide pentapeptide and tetrapeptide murein units (uncrosslinked, middle of chain)  (cytosol)
   Genes: ENSB:B0gxo2qBqJ20EoV

285. murein D,D-carboxypeptidase (murein5p4p) (periplasm) (rxn08893_c0), EC 3.4.16.4
   H2O + two linked disacharide pentapeptide and tetrapeptide murein units (uncrosslinked, middle of chain) ⇌ D-Alanine + two linked disacharide tetrapeptide murein units (uncrosslinked, middle of chain)  (cytosol)
   Genes: ENSB:_EVttfXhX5szo38 or ENSB:pxvuwYoMmGaiox7

286. murein D,D-carboxypeptidase (murein5px4p) (periplasm) (rxn08890_c0), EC 3.4.16.4
   H2O + two disacharide linked murein units, pentapeptide crosslinked tetrapeptide (A2pm->D-ala) (middle of chain) ⇌ D-Alanine + two disacharide linked murein units, tetrapeptide corsslinked tetrapeptide (A2pm->D-ala) (middle of chain)  (cytosol)
   Genes: ENSB:_EVttfXhX5szo38 or ENSB:pxvuwYoMmGaiox7

287. murein D,D-endopeptidase (murein4px4p) (periplasm) (rxn08895_c0)
   H2O + two disacharide linked murein units, tetrapeptide corsslinked tetrapeptide (A2pm->D-ala) (middle of chain) ⇌ two linked disacharide tetrapeptide murein units (uncrosslinked, middle of chain)  (cytosol)
   Genes: ENSB:B0gxo2qBqJ20EoV or ENSB:_EVttfXhX5szo38 or ENSB:pxvuwYoMmGaiox7

288. diacylglycerol kinase (n-C12:0) (rxn08294_c0), EC 2.7.1.107
   ATP + 1,2-Diacyl-sn-glycerol didodecanoyl → ADP + 1,2-didodecanoyl-sn-glycerol 3-phosphate  (cytosol)
   Genes: ENSB:qQ-z1BArJU9gnbn

289. CDP-diacylglycerol synthetase (n-C12:0) (rxn08306_c0), EC 2.7.7.41
   CTP + 1,2-didodecanoyl-sn-glycerol 3-phosphate → PPi + H+ + CDP-1,2-didodecanoylglycerol  (cytosol)
   Genes: ENSB:Jfj3K1VyJawhdpp

290. nucleoside-triphosphatase (XTP) (rxn09012_c0), EC 3.6.1.-, 3.6.1.15
   H2O + XTP → Phosphate + H+ + XDP  (cytosol)
   Genes: ENSB:tTky6vfaIaipWk0

291. Gp4G hydrolase (rxn08667_c0)
   H2O + GppppG ⇌ 2 GDP  (cytosol)
   Genes: ENSB:YF-m5wU8TW1AiFl

292. myristoyl-lipoteichoic acid synthesis (n=24), linked, unsubstituted (rxn10290_c0), EC 2.7.8.12
   24 CDPglycerol + Diglucosyl-1,2 dimyristoylglycerol ⇌ 24 CMP + 24 H+ + Myristoyllipoteichoic acid (n=24), linked, unsubstituted  (cytosol)
   Genes: ENSB:L8ka25afdkIQJFl

293. Undecaprenyl-diphospho-N-acetylmuramoyl-(N-acetylglucosamine)- (rxn03409_c0), EC 6.3.1.2
   ATP + NH3 + Undecaprenyl-diphospho-N-acetylmuramoyl--N-acetylglucosamine-L-ala-D-glu-meso-2-6-diaminopimeloyl-D-ala-D-ala → ADP + Phosphate + H+ + Undecaprenyl-diphospho-N-acetylmuramoyl-(N-acetylglucosamine)-L-alanyl-D-glutaminyl-meso-2,6-diaminopimeloyl-D-alanyl-D-alanine  (cytosol)
   Genes: ENSB:rw6x74IloeAwKBr

294. CDP-glycerol:poly(glycerophosphate) glycerophosphotransferase (rxn10192_c0), EC 2.7.8.12
   45 CDPglycerol + N-Acetyl-beta-D-mannosaminyl-1,4-N-acetyl-D- glucosaminyldiphosphoundecaprenol ⇌ 45 CMP + 45 H+ + Prenol-45n teichoic acid  (cytosol)
   Genes: ENSB:L8ka25afdkIQJFl

295. 3-hydroxyacyl-[acyl-carrier-protein] dehydratase (n-C14:1) (rxn07977_c0), EC 4.2.1.61
   (R)-3-hydroxy-cis-myristol-7-eoyl-[acyl-carrier protein] ⇌ H2O + trans-3-cis-7-myristoleoyl-[acyl-carrier protein]  (cytosol)
   Genes: ENSB:pKekb0q0ifOsYig or ENSB:6XgJiXQy_jgdYGf

296. palmitoyl-lipoteichoic acid synthesis (n=24), linked, unsubstituted (rxn10289_c0), EC 2.7.8.12
   24 CDPglycerol + Diglucosyl-1,2 dipalmitoylglycerol ⇌ 24 CMP + 24 H+ + Palmitoyllipoteichoic acid (n=24), linked, unsubstituted  (cytosol)
   Genes: ENSB:L8ka25afdkIQJFl

297. protein-dithiol:NADP+ oxidoreductase (rxn06526_c0), EC 1.8.1.8
   NADP + Protein dithiol ⇌ NADPH + H+ + Protein disulfide  (cytosol)
   Genes: ENSB:OvZnllj8EL-lyd5

298. Cystathionine L-homocysteine-lyase (deaminating) (rxn00950_c0), EC 4.4.1.8
   H2O + Cystathionine → NH3 + Pyruvate + Homocysteine  (cytosol)
   Genes: ENSB:4Ax5cGSYgEVVKZN or ENSB:NXBtijY2BynCg9h

299. UTP:pyruvate 2-O-phosphotransferase (rxn00460_c0), EC 2.7.1.40
   Pyruvate + UTP → UDP + Phosphoenolpyruvate + H+  (cytosol)
   Genes: ENSB:PK8PlCWWRSnlAOQ

300. CTP:pyruvate 2-O-phosphotransferase (rxn00411_c0), EC 2.7.1.40
   Pyruvate + CTP → Phosphoenolpyruvate + H+ + CDP  (cytosol)
   Genes: ENSB:PK8PlCWWRSnlAOQ

301. 4-amino-2-methyl-5-phosphomethylpyrimidine synthetase (rxn08131_c0)
   H2O + NAD + AIR ⇌ NADH + 2 Formate + 4 H+ + 4-Amino-5-phosphomethyl-2-methylpyrimidine  (cytosol)
   Genes: ENSB:6wI8yqPOi087cFa

302. isotetradecanoyl-Diacylglycerol kinase (rxn10255_c0), EC 2.7.1.107
   ATP + 1,2-Diisotetradecanoyl-sn-glycerol ⇌ ADP + 1,2-diisotetradecanoyl-sn-glycerol 3-phosphate  (cytosol)
   Genes: ENSB:qQ-z1BArJU9gnbn

303. isotetradecanoyl-phosphatidate cytidylyltransferase (rxn10222_c0), EC 2.7.7.41
   CTP + 1,2-diisotetradecanoyl-sn-glycerol 3-phosphate → PPi + H+ + CDP-1,2-diisotetradecanoylglycerol  (cytosol)
   Genes: ENSB:Jfj3K1VyJawhdpp

304. polyphosphate kinase (rxn00104_c0), EC 2.7.4.1
   ATP + PPi + H+ ⇌ ADP + Triphosphate  (cytosol)
   Genes: ENSB:6ccepB_f1F1HeOZ

305. Triphosphate phosphohydrolase (rxn00106_c0), EC 3.6.1.1, 3.6.1.25
   H2O + Triphosphate → Phosphate + PPi + 2 H+  (cytosol)
   Genes: ENSB:m5WU5bDYPGKin8F

306. adenylate kinase (Inorganic triphosphate) (rxn10052_c0)
   AMP + Triphosphate ⇌ ADP + PPi  (cytosol)
   Genes: ENSB:9I_hwbd0wyrtWLA

307. rxn42230_c0, EC 2.5.1.17
   2 ATP + Reduced-Flavoproteins + 2 Cbi(II) ⇌ 3 H+ + 2 Triphosphate + 2 Adenosyl cobinamide + Oxidized-Flavoproteins  (cytosol)
   Genes: ENSB:x5OyfOSTpZnaFei

308. Nucleoside triphosphate pyrophosphorylase (dttp) (rxn09014_c0), EC 3.6.1.-
   H2O + TTP → PPi + 2 H+ + dTMP  (cytosol)
   Genes: ENSB:QzrKANWUdCJ4kIV

309. diacylglycerol kinase (n-C14:0) (rxn08295_c0), EC 2.7.1.107
   ATP + 1,2-Diacyl-sn-glycerol ditetradecanoyl → ADP + 1,2-ditetradecanoyl-sn-glycerol 3-phosphate  (cytosol)
   Genes: ENSB:qQ-z1BArJU9gnbn

310. (S)-2-Aceto-2-hydroxybutanoate pyruvate-lyase (carboxylating) (rxn03194_c0), EC 2.2.1.6
   2-Oxobutyrate + 2-Hydroxyethyl-ThPP ⇌ TPP + 2-Aceto-2-hydroxybutanoate  (cytosol)
   Genes: (ENSB:aAgDdmXGbLXr1nI or ENSB:WvNy7fCpEcGIDv0) and (ENSB:XXifo9QDqWM7mr4 or ENSB:9VPGD2kXZ2fqiKA)

311. 4-(phosphonooxy)threonine:NAD oxidoreductase (rxn11663_c0), EC 1.1.1.262
   NAD + 4-(Phosphonooxy)-threonine → NADH + CO2 + 3-Amino-2-oxopropyl phosphate  (cytosol)
   Genes: ENSB:CNdv35bpTrDRpyr

312. diacylglycerol kinase (n-C16:1) (rxn08298_c0), EC 2.7.1.107
   ATP + 1,2-Diacyl-sn-glycerol dihexadec-9-enoyl → ADP + 1,2-dihexadec-9-enoyl-sn-glycerol 3-phosphate  (cytosol)
   Genes: ENSB:qQ-z1BArJU9gnbn

313. CDP-diacylglycerol synthetase (n-C16:1) (rxn08310_c0), EC 2.7.7.41
   CTP + 1,2-dihexadec-9-enoyl-sn-glycerol 3-phosphate → PPi + H+ + CDP-1,2-dihexadec-9-enoylglycerol  (cytosol)
   Genes: ENSB:Jfj3K1VyJawhdpp

314. rxn04132 (rxn04132_c0)
   H2O + 5-Hydroxyisourate → CO2 + H+ + (R)-Allantoin  (cytosol)

315. rxn04133 (rxn04133_c0)
   H2O + 5-Hydroxyisourate → CO2 + H+ + Allantoin  (cytosol)

316. RXN-13329 (rxn23589_c0)
   NH3 + Glyoxalate → H2O + Iminoglycine  (cytosol)

317. enterobactin Fe(III) binding (spontaneous) (rxn08502_e0)
   Enterobactin + fe3 → Fe-enterochlin  (extracellular)

318. biotin-carboxyl-carrier-protein:carbon-dioxide ligase (ADP-forming) (rxn06672_c0), EC 6.3.4.14
   ATP + H2CO3 + Holo-[carboxylase] → ADP + Phosphate + H+ + Carboxybiotin-carboxyl-carrier protein  (cytosol)
   Genes: (ENSB:_T63R_-dV1qMHuU or ENSB:98tZFZPodgJFjgI) and ENSB:Q6TUi3JvdDPbBTl and ENSB:98tZFZPodgJFjgI

319. Acetyl-CoA:carbon-dioxide ligase (ADP-forming) (rxn06673_c0), EC 6.4.1.2
   Acetyl-CoA + Carboxybiotin-carboxyl-carrier protein → Malonyl-CoA + Holo-[carboxylase]  (cytosol)
   Genes: ENSB:98tZFZPodgJFjgI and ENSB:98tZFZPodgJFjgI

320. reduced-riboflavin:NAD+ oxidoreductase (rxn08521_c0), EC 1.5.1.30, 1.5.1.41
   NADH + 2 H+ + Riboflavin ⇌ NAD + Reduced riboflavin  (cytosol)
   Genes: ENSB:qKdbhnx_VHxbWWn

321. reduced-riboflavin:NADP+ oxidoreductase (rxn03976_c0), EC 1.5.1.30, 1.5.1.41
   NADP + Reduced riboflavin ⇌ NADPH + 2 H+ + Riboflavin  (cytosol)
   Genes: ENSB:qKdbhnx_VHxbWWn

322. Ferredoxin:NADP+ oxidoreductase (rxn05937_c0), EC 1.18.1.2
   NADP + H+ + Reducedferredoxin ⇌ NADPH + Oxidizedferredoxin  (cytosol)
   Genes: ENSB:QWQ_1HpGCpSWQDK

323. Ferredoxin:NADP+ oxidoreductase (rxn14159_c0), EC 1.18.1.2
   NADPH + 2 Oxidizedferredoxin → NADP + H+ + 2 Reducedferredoxin  (cytosol)
   Genes: ENSB:QWQ_1HpGCpSWQDK